Ubiquinone and other terpenoid-quinone biosynthesis in Homo sapiens
Subsystem of blankName (QuantitativeBiology/ai-hackathon-humangem), a genome-scale metabolic model of Homo sapiens. It holds 4 reactions and 1 gene.

1. MAR20106, EC 2.5.1.39
   4-hydroxybenzoate + all-trans-decaprenyl-diphosphate => PPi + 3-decaprenyl-4-hydroxybenzoate  (cytosol)
   Genes: UBIAD1
   Rhea 44564; MetaNetX MNXR100567

2. MAR20107, EC 2.5.1.39
   4-hydroxybenzoate + all-trans-decaprenyl-diphosphate => PPi + 3-decaprenyl-4-hydroxybenzoate  (endoplasmic reticulum)
   Genes: UBIAD1
   Rhea 44564; MetaNetX MNXR100567

3. MAR20108, EC 2.5.1.39
   4-hydroxybenzoate + all-trans-decaprenyl-diphosphate => PPi + 3-decaprenyl-4-hydroxybenzoate  (Golgi apparatus)
   Genes: UBIAD1
   Rhea 44564; MetaNetX MNXR100567

4. MAR20109, EC 2.5.1.39
   4-hydroxybenzoate + all-trans-decaprenyl-diphosphate => PPi + 3-decaprenyl-4-hydroxybenzoate  (nucleus)
   Genes: UBIAD1
   Rhea 44564; MetaNetX MNXR100567